Model Exported from COBRA Toolbox (emilpaulitz/PCM): MetaCyc:L-arginine biosynthesis II (acetyl cycle)
Organism: an organism or community that the file does not name
19 reactions and 12 genes.

1. CBP synthase, EC 6.3.5.5
   H2O, water + 2 Adenosine 5-triphosphate + Glutamine + Bicarbonate + 3.20594 prot_G00370 + 1.25706 prot_G00704 -> 2 Adenosine 5-diphosphate + Orthophosphate + Glutamate + 2 H+, proton + Carbamoyl phosphate  (chloroplast)
   Genes: ATBur_0_1G36520 and ATBur_0_3G36790

2. ATP:N-acetyl-L-glutamate 5-phosphotransferase (reversible), EC 2.7.2.8
   Adenosine 5-diphosphate + N-Acetyl-L-glutamate 5-phosphate + 0.0445348 prot_G00772 -> Adenosine 5-triphosphate + H+, proton + N-Acetyl-L-glutamate  (chloroplast)
   Genes: ATBur_0_3G52600

3. Gln synthetase, EC 6.3.1.2
   Adenosine 5-triphosphate + Glutamate + Ammonia + 1.55063 prot_G01308 -> Adenosine 5-diphosphate + Orthophosphate + Glutamine + H+, proton  (chloroplast)
   Genes: ATBur_0_5G36030

4. acetyl-CoA:L-glutamate N-acetyltransferase, EC 2.3.1.1
   [FA0705] CoA 2:0 [Acetyl coenzyme A] + Glutamate + H+, proton + 23.9241 prot_Q84JF4 -> N-Acetyl-L-glutamate + CoA  (chloroplast)
   Genes: At2g22910

5. acetyl-CoA:L-glutamate N-acetyltransferase (reversible), EC 2.3.1.1
   N-Acetyl-L-glutamate + CoA + 23.9241 prot_Q84JF4 -> [FA0705] CoA 2:0 [Acetyl coenzyme A] + Glutamate + H+, proton  (chloroplast)
   Genes: At2g22910

6. acetyl-CoA:L-glutamate N-acetyltransferase, EC 2.3.1.1
   [FA0705] CoA 2:0 [Acetyl coenzyme A] + Glutamate + H+, proton + 17.3483 prot_Q9ZUR7 -> N-Acetyl-L-glutamate + CoA  (chloroplast)
   Genes: At2g37500

7. acetyl-CoA:L-glutamate N-acetyltransferase (reversible), EC 2.3.1.1
   N-Acetyl-L-glutamate + CoA + 17.3483 prot_Q9ZUR7 -> [FA0705] CoA 2:0 [Acetyl coenzyme A] + Glutamate + H+, proton  (chloroplast)
   Genes: At2g37500

8. acetyl-CoA:L-glutamate N-acetyltransferase, EC 2.3.1.1
   [FA0705] CoA 2:0 [Acetyl coenzyme A] + Glutamate + H+, proton + 24.0011 prot_B5X4Z4 -> N-Acetyl-L-glutamate + CoA  (chloroplast)
   Genes: At4g37670

9. acetyl-CoA:L-glutamate N-acetyltransferase (reversible), EC 2.3.1.1
   N-Acetyl-L-glutamate + CoA + 24.0011 prot_B5X4Z4 -> [FA0705] CoA 2:0 [Acetyl coenzyme A] + Glutamate + H+, proton  (chloroplast)
   Genes: At4g37670

10. N2-Acetyl-L-ornithine:2-oxoglutarate aminotransferase (reversible), EC 2.6.1.11
   Glutamate + N-Acetyl-L-glutamate 5-semialdehyde + 7.27222 prot_G00067 -> alpha-Ketoglutarate, 2-Oxoglutarate + H+, proton + N-Acetylornithine  (chloroplast)
   Genes: ATBur_0_1G72450

11. N2-Acetyl-L-ornithine:2-oxoglutarate aminotransferase, EC 2.6.1.11
   alpha-Ketoglutarate, 2-Oxoglutarate + H+, proton + N-Acetylornithine + 7.27222 prot_G00067 -> Glutamate + N-Acetyl-L-glutamate 5-semialdehyde  (chloroplast)
   Genes: ATBur_0_1G72450

12. N-acetyl-L-glutamate-5-semialdehyde:NADP+ 5-oxidoreductase (phosphrylating), EC 1.2.1.38
   NADP+ + Orthophosphate + H+, proton + N-Acetyl-L-glutamate 5-semialdehyde + 6.93603 prot_G00518 -> NADPH + N-Acetyl-L-glutamate 5-phosphate  (chloroplast)
   Genes: ATBur_0_2G19660

13. N-acetyl-L-glutamate-5-semialdehyde:NADP+ 5-oxidoreductase (phosphrylating) (reversible), EC 1.2.1.38
   NADPH + N-Acetyl-L-glutamate 5-phosphate + 6.93603 prot_G00518 -> NADP+ + Orthophosphate + H+, proton + N-Acetyl-L-glutamate 5-semialdehyde  (chloroplast)
   Genes: ATBur_0_2G19660

14. 2-(Nomega-L-arginino)succinate arginine-lyase (fumarate-forming) (reversible), EC 4.3.2.1
   L-Arginine + 2 H+, proton + Fumarate + 0.00456731 prot_G01333 -> N-(L-Arginino)succinate  (chloroplast)
   Genes: ATBur_0_5G19250

15. 2-(Nomega-L-arginino)succinate arginine-lyase (fumarate-forming), EC 4.3.2.1
   N-(L-Arginino)succinate + 0.00456731 prot_G01333 -> L-Arginine + 2 H+, proton + Fumarate  (chloroplast)
   Genes: ATBur_0_5G19250

16. ATP:N-acetyl-L-glutamate 5-phosphotransferase, EC 2.7.2.8
   Adenosine 5-triphosphate + H+, proton + N-Acetyl-L-glutamate + 0.0445348 prot_G00772 -> Adenosine 5-diphosphate + N-Acetyl-L-glutamate 5-phosphate  (chloroplast)
   Genes: ATBur_0_3G52600

17. L-Citrulline:L-aspartate ligase (AMP-forming), EC 6.3.4.5
   Adenosine 5-triphosphate + Aspartate + L-Citrulline + 0.723346 prot_G00979 -> Adenosine 5-monophosphate + Diphosphate, Pyrophosphate + N-(L-Arginino)succinate  (chloroplast)
   Genes: ATBur_0_4G31930

18. Carbamoyl-phosphate:L-ornithine carbamoyltransferase, EC 2.1.3.3
   L-Ornithine + Carbamoyl phosphate + 0.0126741 prot_G00207 -> Orthophosphate + L-Citrulline  (chloroplast)
   Genes: ATBur_0_1G67400

19. Carbamoyl-phosphate:L-ornithine carbamoyltransferase (reversible), EC 2.1.3.3
   Orthophosphate + L-Citrulline + 0.105617 prot_G00207 -> L-Ornithine + Carbamoyl phosphate  (chloroplast)
   Genes: ATBur_0_1G67400